Reactions with no subsystem in Tropheryma whipplei str. Twist (part 3 of 3)
Subsystem of Tropheryma_whipplei_str._Twist_SEED_model (yw595/SEED), a genome-scale metabolic model of Tropheryma whipplei str. Twist. It holds 360 reactions and 95 genes.

229. (S)-Dihydroorotate:oxygen oxidoreductase (rxn01360), EC 1.3.3.1
   O2 + S-Dihydroorotate => H2O2 + Orotate  (cytosol)
   Genes: peg.238

230. Orotidine-5'-phosphate:pyrophosphate phosphoribosyltransferase (rxn01362), EC 2.4.2.10
   PRPP + Orotate => PPi + Orotidylic acid  (cytosol)
   Genes: peg.743

231. Orotidine-5'-phosphate carboxy-lyase (rxn00710), EC 4.1.1.23
   H+ + Orotidylic acid => CO2 + UMP  (cytosol)
   Genes: peg.364

232. cytochrome-c oxidase (H+/e- = 2) (rxn10043), EC 1.9.3.1
   0.5 O2 [cytosol] + 6 H+ [cytosol] + 2 Cytochrome c2+ [cytosol] <=> H2O [cytosol] + 4 H+ [extracellular] + 2 Cytochrome c3+ [cytosol]
   Genes: peg.243 and peg.244 and peg.246

233. trans,trans-Farnesyl-diphosphate:isopentenyl-diphosphate (rxn01486), EC 2.5.1.29
   Isopentenyldiphosphate + Farnesyldiphosphate => PPi + Geranylgeranyl diphosphate  (cytosol)
   Genes: (peg.217) or (peg.54)

234. GGTT (rxn05287), EC 2.5.1.81
   Isopentenyldiphosphate + Geranylgeranyl diphosphate => PPi + pendp  (cytosol)
   Genes: (peg.217) or (peg.54)

235. PPTT (rxn03892), EC 2.5.1.33
   Isopentenyldiphosphate + pendp => PPi + all-trans-Hexaprenyl diphosphate  (cytosol)
   Genes: (peg.217) or (peg.54)

236. trans-hexaprenyltranstransferase (rxn03891), EC 2.5.1.30
   Isopentenyldiphosphate + all-trans-Hexaprenyl diphosphate => PPi + all-trans-Heptaprenyl diphosphate  (cytosol)
   Genes: (peg.217) or (peg.54)

237. rxn12008, EC 2.5.1.-
   Isopentenyldiphosphate + all-trans-Heptaprenyl diphosphate => PPi + Farnesylfarnesylgeraniol  (cytosol)
   Genes: (peg.217) or (peg.54)

238. 1,4-dihydroxy-2-naphthoate octaprenyltransferase (rxn08333), EC 2.5.1.74
   H+ + 1-4-Dihydroxy-2-naphthoate + Farnesylfarnesylgeraniol => CO2 + PPi + 2-Demethylmenaquinol 8  (cytosol)
   Genes: peg.70

239. Orthophosphate-ABC transport (rxn05145), EC 3.6.3.27, 3.A.1.7.-, 7.3.2.1
   H2O [cytosol] + ATP [cytosol] + Phosphate [extracellular] <=> ADP [cytosol] + 2 Phosphate [cytosol] + H+ [cytosol]
   Genes: peg.352 and peg.354 and peg.355 and peg.353

240. Dipeptide transport via ABC system (ala-thr) (rxn05545), EC 3.A.1.5.-
   H2O [cytosol] + ATP [cytosol] + ala-L-Thr-L [extracellular] => ADP [cytosol] + Phosphate [cytosol] + H+ [cytosol] + ala-L-Thr-L [cytosol]
   Genes: (peg.136 and peg.137) or (peg.140 and peg.141 and peg.142)

241. XMP:pyrophosphate phosphoribosyltransferase (rxn01544), EC 2.4.2.8
   PRPP + XAN => PPi + XMP  (cytosol)
   Genes: peg.589

242. 10-methyl-trans-undec-2-enoyl-ACP:NADP+ oxidoreductase (A-specific) (rxn05424), EC 1.3.1.0
   NADPH + H+ + 10-methyl-trans-undec-2-enoyl-ACP => NADP + 10-methyl-undecanoyl-ACP  (cytosol)
   Genes: peg.321

243. 10-methyl-undecanoyl-ACP:malonyl-[acyl-carrier-protein] C-acyltransferase (decarboxylating) (rxn05425), EC 2.3.1.0
   H+ + Malonyl-acyl-carrierprotein- + 10-methyl-undecanoyl-ACP => CO2 + ACP + 12-methyl-3-oxo-tridecanoyl-ACP  (cytosol)
   Genes: peg.251

244. 12-methyl-3-oxo-tridecanoyl-ACP:NADP+ oxidoreductase (rxn05426), EC 1.1.1.0
   NADPH + H+ + 12-methyl-3-oxo-tridecanoyl-ACP <=> NADP + 12-methyl-3-hydroxy-tridecanoyl-ACP  (cytosol)
   Genes: peg.313

245. 4-methyl-trans-pent-2-enoyl-ACP:NADP+ oxidoreductase (A-specific) (rxn05412), EC 1.3.1.0
   NADPH + H+ + 4-methyl-trans-pent-2-enoyl-ACP => NADP + 4-methyl-pentanoyl-ACP  (cytosol)
   Genes: peg.321

246. 4-methyl-pentanoyl-ACP:malonyl-[acyl-carrier-protein] C-acyltransferase (decarboxylating) (rxn05413), EC 2.3.1.0
   H+ + Malonyl-acyl-carrierprotein- + 4-methyl-pentanoyl-ACP => CO2 + ACP + 6-methyl-3-oxo-heptanoyl-ACP  (cytosol)
   Genes: peg.251

247. 6-methyl-3-oxo-heptanoyl-ACP:NADP+ oxidoreductase (rxn05414), EC 1.1.1.0
   NADPH + H+ + 6-methyl-3-oxo-heptanoyl-ACP <=> NADP + 6-methyl-3-hydroxy-heptanoyl-ACP  (cytosol)
   Genes: peg.313

248. adenylate kinase (Inorganic triphosphate) (rxn10052), EC 2.7.4.3
   AMP + H+ + Triphosphate <=> ADP + PPi  (cytosol)
   Genes: peg.534

249. Ribonucleotide reductase: ADP (rxn05231), EC 1.17.4.1
   ADP + trdrd => H2O + dADP + trdox  (cytosol)
   Genes: peg.682 and peg.683

250. 3-Oxooctodecanoyl-ACP:malonyl-[acyl-carrier-protein] C-acyltransferase (decarboxylating) (rxn05460), EC 2.3.1.0
   H+ + hexadecanoyl-acp + Malonyl-acyl-carrierprotein- => CO2 + ACP + 3-Oxooctodecanoyl-ACP  (cytosol)
   Genes: peg.251

251. 3-Hydroxyoctodecanoyl-ACP:NADP+ oxidoreductase (rxn05461), EC 1.1.1.0
   NADPH + H+ + 3-Oxooctodecanoyl-ACP <=> NADP + 3-Hydroxyoctodecanoyl-ACP  (cytosol)
   Genes: peg.313

252. 6-methyl-trans-hept-2-enoyl-ACP:NADP+ oxidoreductase (A-specific) (rxn05416), EC 1.3.1.0
   NADPH + H+ + 6-methyl-trans-hept-2-enoyl-ACP => NADP + 6-methyl-heptanoyl-ACP  (cytosol)
   Genes: peg.321

253. 6-methyl-heptanoyl-ACP:malonyl-[acyl-carrier-protein] C-acyltransferase (decarboxylating) (rxn05417), EC 2.3.1.0
   H+ + Malonyl-acyl-carrierprotein- + 6-methyl-heptanoyl-ACP => CO2 + ACP + 8-methyl-3-oxo-nonanoyl-ACP  (cytosol)
   Genes: peg.251

254. 8-methyl-3-oxo-nonanoyl-ACP:NADP+ oxidoreductase (rxn05418), EC 1.1.1.0
   NADPH + H+ + 8-methyl-3-oxo-nonanoyl-ACP <=> NADP + 8-methyl-3-hydroxy-nonanoyl-ACP  (cytosol)
   Genes: peg.313

255. Dipeptide transport via ABC system (gly-met) (rxn05535), EC 3.6.3.23, 3.A.1.5.-
   H2O [cytosol] + ATP [cytosol] + Gly-Met [extracellular] => ADP [cytosol] + Phosphate [cytosol] + H+ [cytosol] + Gly-Met [cytosol]
   Genes: (peg.136 and peg.137) or (peg.140 and peg.141 and peg.142)

256. Dipeptide transport via ABC system (ala-glu) (rxn05541), EC 3.A.1.5.-
   H2O [cytosol] + ATP [cytosol] + ala-L-glu-L [extracellular] => ADP [cytosol] + Phosphate [cytosol] + H+ [cytosol] + ala-L-glu-L [cytosol]
   Genes: (peg.136 and peg.137) or (peg.140 and peg.141 and peg.142)

257. Dipeptide transport via ABC system (gly-gln) (rxn05547), EC 3.6.3.23, 3.A.1.5.-
   H2O [cytosol] + ATP [cytosol] + Gly-Gln [extracellular] => ADP [cytosol] + Phosphate [cytosol] + H+ [cytosol] + Gly-Gln [cytosol]
   Genes: (peg.136 and peg.137) or (peg.140 and peg.141 and peg.142)

258. Dipeptide transport via ABC system (gly-pro-L) (rxn05538), EC 3.A.1.5.-
   H2O [cytosol] + ATP [cytosol] + gly-pro-L [extracellular] => ADP [cytosol] + Phosphate [cytosol] + H+ [cytosol] + gly-pro-L [cytosol]
   Genes: (peg.136 and peg.137) or (peg.140 and peg.141 and peg.142)

259. aminopeptidase (rxn12638)
   H2O + gly-pro-L => Glycine + H+ + L-Proline  (cytosol)
   Genes: (peg.259) or (peg.501)

260. Gly-Try ABC transporters (rxn12851), EC 3.A.1.5.-
   H2O [cytosol] + ATP [cytosol] + Gly-Tyr [extracellular] => ADP [cytosol] + Phosphate [cytosol] + Gly-Tyr [cytosol]
   Genes: (peg.136 and peg.137) or (peg.140 and peg.141 and peg.142)

261. 1-tetradec-7-enoyl-sn-glycerol 3-phosphate O-acyltransferase (n-C14:1) (rxn08085), EC 2.3.1.51
   Tetradecenoyl-ACP + 1-tetradec-7-enoyl-sn-glycerol 3-phosphate => ACP + 1,2-ditetradec-7-enoyl-sn-glycerol 3-phosphate  (cytosol)
   Genes: peg.214

262. CDP-diacylglycerol synthetase (n-C14:1) (rxn08308), EC 2.7.7.41
   CTP + 1,2-ditetradec-7-enoyl-sn-glycerol 3-phosphate <=> PPi + CDP-1,2-ditetradec-7-enoylglycerol  (cytosol)
   Genes: peg.445

263. cadminum transport out via antiport (rxn05517)
   H+ [extracellular] + K+ [extracellular] + Cd2+ [cytosol] <=> H+ [cytosol] + K+ [cytosol] + Cd2+ [extracellular]
   Genes: peg.420

264. isotetradecanoyl-lipoteichoic acid synthesis (n=24), linked, N-acetylglucosamine substituted (rxn10312), EC 2.7.8.-
   24 UDP-N-acetylglucosamine + Isotetradecanoyllipoteichoic acid (n=24), linked, unsubstituted <=> 24 UDP + Isotetradecanoyllipoteichoic acid (n=24), linked, N-acetyl-D-glucosamine  (cytosol)
   Genes: peg.432

265. Dipeptide transport via ABC system (gly-asn) (rxn05546), EC 3.A.1.5.-
   H2O [cytosol] + ATP [cytosol] + gly-asn-L [extracellular] => ADP [cytosol] + Phosphate [cytosol] + H+ [cytosol] + gly-asn-L [cytosol]
   Genes: (peg.136 and peg.137) or (peg.140 and peg.141 and peg.142)

266. Pyrophosphate phosphohydrolase (rxn00001), EC 3.6.1.1
   H2O + PPi => 2 Phosphate + 2 H+  (cytosol)
   Genes: (peg.154) or (peg.307)

267. isopentadecanoyl-lipoteichoic acid synthesis (n=24), linked, N-acetylglucosamine substituted (rxn10313), EC 2.7.8.-
   24 UDP-N-acetylglucosamine + Isopentadecanoyllipoteichoic acid (n=24), linked, unsubstituted <=> 24 UDP + Isopentadecanoyllipoteichoic acid (n=24), linked, N-acetyl-D-glucosamine  (cytosol)
   Genes: peg.432

268. Dipeptide transport via ABC system (ala-his) (rxn05543), EC 3.6.3.23, 3.A.1.5.-
   H2O [cytosol] + ATP [cytosol] + Ala-His [extracellular] => ADP [cytosol] + Phosphate [cytosol] + H+ [cytosol] + Ala-His [cytosol]
   Genes: (peg.136 and peg.137) or (peg.140 and peg.141 and peg.142)

269. 1-octadec-7-enoyl-sn-glycerol 3-phosphate O-acyltransferase (n-C18:1) (rxn08089), EC 2.3.1.51
   Octadecenoyl-ACP + 1-octadec-11-enoyl-sn-glycerol 3-phosphate => ACP + 1,2-dioctadec-11-enoyl-sn-glycerol 3-phosphate  (cytosol)
   Genes: peg.214

270. CDP-diacylglycerol synthetase (n-C18:1) (rxn08312), EC 2.7.7.41
   CTP + 1,2-dioctadec-11-enoyl-sn-glycerol 3-phosphate <=> PPi + CDP-1,2-dioctadec-11-enoylglycerol  (cytosol)
   Genes: peg.445

271. Biotin ABC transporter (rxn05223)
   H2O [cytosol] + ATP [cytosol] + BIOT [extracellular] => ADP [cytosol] + Phosphate [cytosol] + H+ [cytosol] + BIOT [cytosol]
   Genes: peg.211

272. NADH dehydrogenase (ubiquinone-8 ) (rxn08975), EC 1.6.5.2, 1.6.5.3, 1.6.5.9
   NADH + H+ + Ubiquinone-8 => NAD + Ubiquinol-8  (cytosol)
   Genes: peg.780

273. 8-methyl-trans-non-2-enoyl-ACP:NADP+ oxidoreductase (A-specific) (rxn05420), EC 1.3.1.0
   NADPH + H+ + 8-methyl-trans-non-2-enoyl-ACP => NADP + 8-methyl-nonanoyl-ACP  (cytosol)
   Genes: peg.321

274. 8-methyl-nonanoyl-ACP:malonyl-[acyl-carrier-protein] C-acyltransferase (decarboxylating) (rxn05421), EC 2.3.1.0
   H+ + Malonyl-acyl-carrierprotein- + 8-methyl-nonanoyl-ACP => CO2 + ACP + 10-methyl-3-oxo-undecanoyl-ACP  (cytosol)
   Genes: peg.251

275. 10-methyl-3-oxo-undecanoyl-ACP:NADP+ oxidoreductase (rxn05422), EC 1.1.1.0
   NADPH + H+ + 10-methyl-3-oxo-undecanoyl-ACP <=> NADP + 10-methyl-3-hydroxy-undecanoyl-ACP  (cytosol)
   Genes: peg.313

276. L-Arabitol:NADP+ 1-oxidoreductase (rxn01291), EC 1.1.1.21
   NADP + L-Lyxitol <=> NADPH + H+ + L-Arabinose  (cytosol)
   Genes: peg.16

277. anteisopentadecanoyl-lipoteichoic acid synthesis (n=24), linked, N-acetylglucosamine substituted (rxn10314), EC 2.7.8.-
   24 UDP-N-acetylglucosamine + Anteisopentadecanoyllipoteichoic acid (n=24), linked, unsubstituted <=> 24 UDP + Anteisopentadecanoyllipoteichoic acid (n=24), linked, N-acetyl-D-glucosamine  (cytosol)
   Genes: peg.432

278. Dipeptide transport via ABC system (gly-glu) (rxn05534)
   H2O [cytosol] + ATP [cytosol] + gly-glu-L [extracellular] => ADP [cytosol] + Phosphate [cytosol] + H+ [cytosol] + gly-glu-L [cytosol]
   Genes: (peg.136 and peg.137) or (peg.140 and peg.141 and peg.142)

279. Dipeptide transport via ABC system (ala-gln) (rxn05540), EC 3.6.3.23, 3.A.1.5.-
   H2O [cytosol] + ATP [cytosol] + Ala-Gln [extracellular] => ADP [cytosol] + Phosphate [cytosol] + H+ [cytosol] + Ala-Gln [cytosol]
   Genes: (peg.136 and peg.137) or (peg.140 and peg.141 and peg.142)

280. dihydoorotic acid dehydrogenase (quinone8) (rxn08335), EC 1.3.3.1, 1.3.5.2
   S-Dihydroorotate + Ubiquinone-8 => Orotate + Ubiquinol-8  (cytosol)
   Genes: peg.238

281. L-Isoleucine-ABC transport (rxn05179), EC 3.6.3.22
   H2O [cytosol] + ATP [cytosol] + L-Isoleucine [extracellular] => ADP [cytosol] + Phosphate [cytosol] + H+ [cytosol] + L-Isoleucine [cytosol]
   Genes: peg.557 and peg.558 and peg.559 and peg.560 and peg.561

282. 14-methyl-trans-pentadec-2-enoyl-ACP:NADP+ oxidoreductase (A-specific) (rxn05432), EC 1.3.1.0
   NADPH + H+ + 14-methyl-trans-pentadec-2-enoyl-ACP => NADP + 14-methyl-pentadecanoyl-ACP  (cytosol)
   Genes: peg.321

283. 1-hexadecanoyl-sn-glycerol 3-phosphate O-acyltransferase (n-C16:0) (rxn08086), EC 2.3.1.51
   Palmitoyl-ACP + 1-hexadecanoyl-sn-glycerol 3-phosphate => ACP + 1,2-dihexadecanoyl-sn-glycerol 3-phosphate  (cytosol)
   Genes: peg.214

284. Gly-Leu ABC transporters (rxn12849), EC 3.A.1.5.-
   H2O [cytosol] + ATP [cytosol] + Gly-Leu [extracellular] => ADP [cytosol] + Phosphate [cytosol] + Gly-Leu [cytosol]
   Genes: (peg.136 and peg.137) or (peg.140 and peg.141 and peg.142)

285. 12-methyl-trans-tridec-2-enoyl-ACP:NADP+ oxidoreductase (A-specific) (rxn05428), EC 1.3.1.0
   NADPH + H+ + 12-methyl-trans-tridec-2-enoyl-ACP => NADP + 12-methyl-tridecanoyl-ACP  (cytosol)
   Genes: peg.321

286. 12-methyl-tridecanoyl-ACP:malonyl-[acyl-carrier-protein] C-acyltransferase (decarboxylating) (rxn05429), EC 2.3.1.0
   H+ + Malonyl-acyl-carrierprotein- + 12-methyl-tridecanoyl-ACP => CO2 + ACP + 14-methyl-3-oxo-pentadecanoyl-ACP  (cytosol)
   Genes: peg.251

287. 14-methyl-3-oxo-pentadecanoyl-ACP:NADP+ oxidoreductase (rxn05430), EC 1.1.1.0
   NADPH + H+ + 14-methyl-3-oxo-pentadecanoyl-ACP <=> NADP + 14-methyl-3-hydroxy-pentadecanoyl-ACP  (cytosol)
   Genes: peg.313

288. ATP phosphohydrolase (protein-secreting) (rxn00062), EC 3.6.1.3
   H2O + ATP => ADP + Phosphate + H+  (cytosol)
   Genes: none (spontaneous)

289. 2-Oxo-4-methyl-3-carboxypentanoate decarboxylation (rxn01208)
   H+ + 2-isopropyl-3-oxosuccinate => CO2 + 4MOP  (cytosol)
   Genes: none (spontaneous)

290. rxn07432, EC 1.2.4.4
   TPP + H+ + 4MOP => CO2 + 3-Methyl-1-hydroxybutyl-TPP  (cytosol)
   Genes: GAPFILLING

291. rxn07433, EC 1.2.4.4
   Lipoamide + 3-Methyl-1-hydroxybutyl-TPP <=> TPP + S-(3-Methylbutanoyl)-dihydrolipoamide-E  (cytosol)
   Genes: GAPFILLING

292. rxn07434, EC 1.2.4.4
   TPP + H+ + 3MOP => CO2 + 2-Methyl-1-hydroxybutyl-TPP  (cytosol)
   Genes: GAPFILLING

293. rxn07435, EC 1.2.4.4
   Lipoamide + 2-Methyl-1-hydroxybutyl-TPP <=> TPP + S-(2-Methylbutanoyl)-dihydrolipoamide-E  (cytosol)
   Genes: GAPFILLING

294. rxn04132
   H2O + 5-Hydroxyisourate => CO2 + (R)-Allantoin  (cytosol)
   Genes: none (spontaneous)

295. rxn04133
   H2O + 5-Hydroxyisourate => CO2 + Allantoin  (cytosol)
   Genes: none (spontaneous)

296. H2Ot5 (rxn05319)
   H2O [cytosol] => H2O [extracellular]
   Genes: none (spontaneous)

297. CO2 transport via diffusion (rxn05467)
   CO2 [extracellular] <=> CO2 [cytosol]
   Genes: none (spontaneous)

298. O2 transport via diffusion (rxn05468)
   O2 [extracellular] <=> O2 [cytosol]
   Genes: none (spontaneous)

299. L-glutamate 5-semialdehyde dehydratase (spontaneous) (rxn02374)
   L-Glutamate5-semialdehyde => H2O + H+ + 1-Pyrroline-5-carboxylate  (cytosol)
   Genes: none (spontaneous)

300. rxn05116
   H+ + 2-Amino-3-oxo-4-phosphonooxybutyrate => CO2 + 3-Amino-2-oxopropyl phosphate  (cytosol)
   Genes: none (spontaneous)

301. rxn03012, EC 3.5.99.-
   L-2-Amino-6-oxopimelate => H2O + H+ + tetrahydrodipicolinate  (cytosol)
   Genes: none (spontaneous)

302. carbamate hydro-lyase (rxn05064), EC 4.2.1.104
   2 H+ + Carbamate <=> CO2 + NH3  (cytosol)
   Genes: none (spontaneous)

303. L-2-amino-3-oxobutanoate decarboxylation (spontaneous) (rxn02666)
   H+ + L-2-Amino-acetoacetate => CO2 + Aminoacetone  (cytosol)
   Genes: none (spontaneous)

304. rxn04457
   H+ + 5-Hydroxy-2-oxo-4-ureido-2,5-dihydro-1H-imidazole-5-carboxylate => CO2 + (R)-Allantoin  (cytosol)
   Genes: none (spontaneous)

305. rxn04456, EC 4.1.1.-
   H+ + 5-Hydroxy-2-oxo-4-ureido-2,5-dihydro-1H-imidazole-5-carboxylate => CO2 + Allantoin  (cytosol)
   Genes: none (spontaneous)

306. 2-Aminoadipate 6-semialdehyde (rxn01664), EC 1.4.1.18
   2-Aminoadipate 6-semialdehyde => H2O + H+ + delta1-Piperideine-6-L-carboxylate  (cytosol)
   Genes: none (spontaneous)

307. 6-Amino-2-oxohexanoate cyclation (rxn02916)
   2-Oxo-6-aminocaproate => H2O + H+ + delta1-Piperideine-2-carboxylate  (cytosol)
   Genes: none (spontaneous)

308. Urea transport via facilitate diffusion (rxn05667)
   Urea [extracellular] <=> Urea [cytosol]
   Genes: none (spontaneous)

309. sulfate transport in via proton symport (rxn05651), EC 2.A.53.-.-
   Sulfate [extracellular] + H+ [extracellular] <=> Sulfate [cytosol] + H+ [cytosol]
   Genes: UNIVERSAL

310. chlorideion transport out via diffusion (rxn10473)
   Cl- [extracellular] <=> Cl- [cytosol]
   Genes: UNIVERSAL

311. magnesium transport via ABC system (rxn10571), EC 3.6.3.2, 7.2.2.m
   H2O [cytosol] + ATP [cytosol] + Mg_Mg [extracellular] => ADP [cytosol] + Phosphate [cytosol] + H+ [cytosol] + Mg_Mg [cytosol]
   Genes: UNIVERSAL

312. Fe3+-ABC transport (rxn05195), EC 3.6.3.30, 7.2.2.e
   H2O [cytosol] + ATP [cytosol] + fe3 [extracellular] => ADP [cytosol] + Phosphate [cytosol] + H+ [cytosol] + fe3 [cytosol]
   Genes: UNIVERSAL

313. iron (II) transport via ABC system (rxn05555)
   H2O [cytosol] + ATP [cytosol] + Fe2+ [extracellular] => ADP [cytosol] + Phosphate [cytosol] + H+ [cytosol] + Fe2+ [cytosol]
   Genes: UNIVERSAL

314. UTP:alpha-D-glucose-1-phosphate uridylyltransferase (rxn00213), EC 2.7.7.9
   UTP + Glucose-1-phosphate <=> PPi + UDP-glucose  (cytosol)
   Genes: GAPFILLING

315. stearoyl-UDP-glucosyltransferase (diglucosyl) (rxn10273)
   UDP-glucose + Monoglucosyl-1,2 distearoylglycerol <=> UDP + Diglucosyl-1,2 distearoylglycerol  (cytosol)
   Genes: INITIALGAPFILLING

316. isoheptadecanoyl-UDP-glucosyltransferase (diglucosyl) (rxn10274)
   UDP-glucose + Monoglucosyl-1,2 diisoheptadecanoylglycerol <=> UDP + Diglucosyl-1,2 diisoheptadecanoylglycerol  (cytosol)
   Genes: INITIALGAPFILLING

317. anteisoheptadecanoyl-UDP-glucosyltransferase (diglucosyl) (rxn10275)
   UDP-glucose + Monoglucosyl-1,2 dianteisoheptadecanoylglycerol <=> UDP + Diglucosyl-1,2 dianteisoheptadecanoylglycerol  (cytosol)
   Genes: INITIALGAPFILLING

318. stearoyl-UDP-glucosyltransferase (monoglucosyl) (rxn10282)
   UDP-glucose + 1,2-Diacyl-sn-glycerol dioctadecanoyl <=> UDP + Monoglucosyl-1,2 distearoylglycerol  (cytosol)
   Genes: INITIALGAPFILLING

319. isoheptadecanoyl-UDP-glucosyltransferase (monoglucosyl) (rxn10283)
   UDP-glucose + 1,2-Diisoheptadecanoyl-sn-glycerol <=> UDP + Monoglucosyl-1,2 diisoheptadecanoylglycerol  (cytosol)
   Genes: INITIALGAPFILLING

320. anteisoheptadecanoyl-UDP-glucosyltransferase (monoglucosyl) (rxn10284)
   UDP-glucose + 1,2-Dianteisoheptadecanoyl-sn-glycerol <=> UDP + Monoglucosyl-1,2 dianteisoheptadecanoylglycerol  (cytosol)
   Genes: INITIALGAPFILLING

321. Orthophosphate:oxaloacetate carboxyl-lyase (phosphorylating) (rxn00251), EC 4.1.1.31
   Phosphate + Oxaloacetate + 2 H+ <=> H2O + CO2 + Phosphoenolpyruvate  (cytosol)
   Genes: GAPFILLING

322. Phosphoenolpyruvate:UDP-N-acetyl-D-glucosamine (rxn00461), EC 2.5.1.7
   UDP-N-acetylglucosamine + Phosphoenolpyruvate <=> Phosphate + H+ + UDP-N-acetylglucosamine enolpyruvate  (cytosol)
   Genes: peg.508

323. UDP-N-acetylmuramate:NADP+ oxidoreductase (rxn02285), EC 1.1.1.158, 1.3.1.98
   NADPH + H+ + UDP-N-acetylglucosamine enolpyruvate => NADP + UDP-MurNAc  (cytosol)
   Genes: peg.718

324. UDP-N-acetyl-D-glucosamine 4-epimerase (rxn00295), EC 5.1.3.7
   UDP-N-acetylglucosamine <=> UDP-N-acetyl-D-galactosamine  (cytosol)
   Genes: GAPFILLING

325. UDP-N-acetyl-D-glucosamine 2-epimerase (rxn00297), EC 5.1.3.14
   UDP-N-acetylglucosamine <=> UDP-N-acetyl-D-mannosamine  (cytosol)
   Genes: GAPFILLING

326. ATP:CMP phosphotransferase (rxn00364), EC 2.7.4.14, 2.7.4.25
   ATP + CMP <=> ADP + CDP  (cytosol)
   Genes: GAPFILLING

327. 2'-Deoxycytidine diphosphate:oxidized-thioredoxin 2'-oxidoreductase (rxn06076), EC 1.17.4.1
   CDP + trdrd => H2O + dCDP + trdox  (cytosol)
   Genes: peg.682 and peg.683

328. D-Fructose-1,6-bisphosphate 1-phosphohydrolase (rxn00549), EC 3.1.3.11
   H2O + D-fructose-1,6-bisphosphate => Phosphate + H+ + D-fructose-6-phosphate  (cytosol)
   Genes: GAPFILLING

329. alpha-D-Glucose 1-phosphate 1,6-phosphomutase (rxn00704), EC 5.4.2.5
   Glucose-1-phosphate <=> D-glucose-6-phosphate  (cytosol)
   Genes: GAPFILLING

330. alpha-D-Glucose 6-phosphate ketol-isomerase (rxn01977), EC 5.1.3.15
   D-glucose-6-phosphate <=> beta-D-Glucose 6-phosphate  (cytosol)
   Genes: peg.342

331. D-Fructose-1,6-bisphosphate D-glyceraldehyde-3-phosphate-lyase (rxn00786), EC 4.1.2.13
   D-fructose-1,6-bisphosphate <=> Glycerone-phosphate + Glyceraldehyde3-phosphate  (cytosol)
   Genes: GAPFILLING

332. glycolaldehyde:NAD+ oxidoreductase (rxn00979), EC 1.2.1.21
   H2O + NAD + Glycolaldehyde <=> NADH + 2 H+ + Glycolate  (cytosol)
   Genes: GAPFILLING

333. Glycolate:NADP+ oxidoreductase (rxn00324), EC 1.1.1.79
   NADP + Glycolate <=> NADPH + Glyoxalate + H+  (cytosol)
   Genes: GAPFILLING

334. Coproporphyrinogen:oxygen oxidoreductase(decarboxylating) (rxn02303), EC 1.3.3.3
   O2 + 2 H+ + CoproporphyrinogenIII <=> 2 H2O + 2 CO2 + ProtoporphyrinogenIX  (cytosol)
   Genes: GAPFILLING

335. Protoporphyrinogen-IX:oxygen oxidoreductase (rxn02304), EC 1.3.3.4
   3 O2 + 2 ProtoporphyrinogenIX <=> 6 H2O + 2 Protoporphyrin  (cytosol)
   Genes: GAPFILLING

336. O-Succinylbenzoate:CoA ligase (AMP-forming) (rxn02831), EC 6.2.1.26
   ATP + CoA + H+ + Succinylbenzoate => PPi + AMP + Succinylbenzoyl-CoA  (cytosol)
   Genes: GAPFILLING

337. O-Succinylbenzoyl-CoA 1,4-dihydroxy-2-naphthoate-lyase (rxn02898), EC 4.1.3.36
   Succinylbenzoyl-CoA => CoA + 1-4-Dihydroxy-2-naphthoate  (cytosol)
   Genes: peg.110

338. 2-Amino-4-hydroxy-6-(erythro-1,2,3-trihydroxypropyl) (rxn03167), EC 3.1.3.1
   3 H2O + 7,8-Dihydroneopterin 3'-triphosphate => 3 Phosphate + 3 H+ + Dihydroneopterin  (cytosol)
   Genes: GAPFILLING

339. glycinamide ribonucleotide transformylase (rxn04783), EC 2.1.2.-
   ATP + Formate + GAR => ADP + Phosphate + H+ + N-Formyl-GAR  (cytosol)
   Genes: GAPFILLING

340. 5-methyltetrahydrofolate:NAD+ oxidoreductase (rxn04954), EC 1.5.1.20
   NAD + 5-Methyltetrahydrofolate <=> NADH + H+ + 5-10-Methylenetetrahydrofolate  (cytosol)
   Genes: GAPFILLING

341. 5,10-Methylenetetrahydrofolate:dUMP C-methyltransferase (rxn01520), EC 2.1.1.45
   5-10-Methylenetetrahydrofolate + dUMP => dTMP + Dihydrofolate  (cytosol)
   Genes: GAPFILLING

342. pyrimidine phosphatase (rxn05039), EC 3.1.3.-
   H2O + 5-Amino-6--5-phosphoribitylaminouracil => Phosphate + H+ + 4--1-D-Ribitylamino-5-aminouracil  (cytosol)
   Genes: GAPFILLING

343. Manganese-ABC transport (rxn05149), EC 3.6.3.35, 3.A.1.15.-, 7.2.2.c
   H2O [cytosol] + ATP [cytosol] + Mn2+ [extracellular] => ADP [cytosol] + Phosphate [cytosol] + Mn2+ [cytosol] + H+ [cytosol]
   Genes: GAPFILLING

344. Cobalt-ABC transport (rxn05166)
   H2O [cytosol] + ATP [cytosol] + Co2+ [extracellular] => ADP [cytosol] + Phosphate [cytosol] + H+ [cytosol] + Co2+ [cytosol]
   Genes: GAPFILLING

345. ARGt2 (rxn05303)
   L-Arginine [extracellular] + H+ [extracellular] => L-Arginine [cytosol] + H+ [cytosol]
   Genes: GAPFILLING

346. L-tryptophan transport in via proton symport (rxn05663), EC 2.A.3.1.-
   L-Tryptophan [extracellular] + H+ [extracellular] <=> L-Tryptophan [cytosol] + H+ [cytosol]
   Genes: GAPFILLING

347. M-diaminopimelic acid ABC transport (rxn10145), EC 7.4.2.-
   H2O [cytosol] + ATP [cytosol] + meso-2,6-Diaminopimelate [extracellular] => ADP [cytosol] + Phosphate [cytosol] + H+ [cytosol] + meso-2,6-Diaminopimelate [cytosol]
   Genes: GAPFILLING

348. meso-2,6-Diaminoheptanedioate carboxy-lyase (rxn00313), EC 4.1.1.20
   H+ + meso-2,6-Diaminopimelate => CO2 + L-Lysine  (cytosol)
   Genes: GAPFILLING

349. Copper transport via ABC system (rxn10481)
   H2O [cytosol] + ATP [cytosol] + Cu2+ [extracellular] => ADP [cytosol] + Phosphate [cytosol] + Cu2+ [cytosol] + H+ [cytosol]
   Genes: GAPFILLING

350. C180SN (rxn10954)
   16 NADPH + 23 H+ + Acetoacetyl-ACP + 7 Malonyl-acyl-carrierprotein- => 8 H2O + 16 NADP + 7 CO2 + 7 ACP + Octadecanoyl-ACP  (cytosol)
   Genes: GAPFILLING

351. 2-succinyl-6-hydroxy-2,4-cyclohexadiene-1-carboxylate synthase (rxn11703), EC 4.2.99.20
   2-Succinyl-5-enolpyruvyl-6-hydroxy-3-cyclohexene-1-carboxylate => Pyruvate + SHCHC  (cytosol)
   Genes: GAPFILLING

352. calcium transport via ABC system (rxn10447), EC 3.6.3.-
   H2O [cytosol] + ATP [cytosol] + Ca2+ [extracellular] => ADP [cytosol] + Phosphate [cytosol] + Ca2+ [cytosol] + H+ [cytosol]
   Genes: GAPFILLING

353. Proton sodium antiport (rxn05209)
   H+ [cytosol] + Na+_Na [extracellular] <=> H+ [extracellular] + Na+_Na [cytosol]
   Genes: peg.786

354. NADH dehydrogenase (menaquinone-8 & 0 protons) (rxn08971), EC 1.6.5.3
   NADH + H+ + Menaquinone 8 => NAD + Menaquinol 8  (cytosol)
   Genes: peg.780

355. cytochrome oxidase bd (menaquinol-8: 2 protons) (rxn10806)
   0.5 O2 [cytosol] + 2 H+ [cytosol] + Menaquinol 8 [cytosol] => H2O [cytosol] + 2 H+ [extracellular] + Menaquinone 8 [cytosol]
   Genes: peg.248 and peg.249

356. dihydroorotic acid (menaquinone-8) (rxn08336), EC 1.3.3.1
   S-Dihydroorotate + Menaquinone 8 => Orotate + Menaquinol 8  (cytosol)
   Genes: peg.238

357. Methyltransferase (rxn11944), EC 2.1.1.-
   S-Adenosyl-homocysteine + H+ + 5-Methyltetrahydropteroyltri-L-glutamate <=> S-Adenosyl-L-methionine + Tetrahydropteroyltri-L-glutamate  (cytosol)
   Genes: peg.162

358. S-adenosylmethione:2-demethylmenaquinone methyltransferase (rxn10094)
   S-Adenosyl-L-methionine + 2-Demethylmenaquinone 8 => S-Adenosyl-homocysteine + H+ + Menaquinone 8  (cytosol)
   Genes: peg.53

359. ZN2t4 (rxn05315)
   Zn2+ [cytosol] + H+ [extracellular] + K+ [extracellular] <=> Zn2+ [extracellular] + H+ [cytosol] + K+ [cytosol]
   Genes: peg.420

360. Zinc-ABC transport (rxn05150), EC 3.A.1.15.-, 7.2.2.s
   H2O [cytosol] + ATP [cytosol] + Zn2+ [extracellular] => ADP [cytosol] + Phosphate [cytosol] + Zn2+ [cytosol] + H+ [cytosol]
   Genes: GAPFILLING